One subsystem of EMBL GEMs Ruminococcus flavefaciens FD 1, a genome-scale metabolic model of Ruminococcus flavefaciens FD 1: 85 reactions and 71 genes.
The model file names no subsystems; reactions are grouped by the subsystem or pathway that their identifiers have in BiGG, VMH, KEGG or MetaCyc, so a group may be only a fragment of its pathway.

1. 4-aminobenzoate synthase, EC 4.1.3.38
   4-amino-4-deoxychorismate -> 4-Aminobenzoate + H+ + Pyruvate  (cytosol)
   Genes: WP_009985523.1

2. 1-deoxy-D-xylulose 5-phosphate synthase, EC 2.2.1.7
   Glyceraldehyde 3-phosphate + H+ + Pyruvate -> CO2 + 1-deoxy-D-xylulose 5-phosphate  (cytosol)
   Genes: WP_009983472.1 or WP_080550551.1

3. 1-deoxy-D-xylulose reductoisomerase, EC 1.1.1.267
   1-deoxy-D-xylulose 5-phosphate + H+ + Nicotinamide adenine dinucleotide phosphate - reduced -> 2-C-methyl-D-erythritol 4-phosphate + Nicotinamide adenine dinucleotide phosphate  (cytosol)
   Genes: WP_009986094.1

4. 2-C-methyl-D-erythritol 4-phosphate cytidylyltransferase, EC 2.7.7.60
   2-C-methyl-D-erythritol 4-phosphate + CTP + H+ -> 4-(cytidine 5'-diphospho)-2-C-methyl-D-erythritol + Diphosphate  (cytosol)
   Genes: WP_009984505.1 or WP_009987506.1

5. 4-(cytidine 5'-diphospho)-2-C-methyl-D-erythritol kinase, EC 2.7.1.148
   4-(cytidine 5'-diphospho)-2-C-methyl-D-erythritol + ATP -> 2-phospho-4-(cytidine 5'-diphospho)-2-C-methyl-D-erythritol + ADP + H+  (cytosol)
   Genes: WP_009987767.1

6. 2-C-methyl-D-erythritol 2,4-cyclodiphosphate synthase, EC 4.6.1.12
   2-phospho-4-(cytidine 5'-diphospho)-2-C-methyl-D-erythritol -> 2-C-methyl-D-erythritol 2,4-cyclodiphosphate + CMP  (cytosol)
   Genes: WP_009987509.1

7. 2C-methyl-D-erythritol 2,4 cyclodiphosphate dehydratase
   2-C-methyl-D-erythritol 2,4-cyclodiphosphate + Nicotinamide adenine dinucleotide - reduced -> 1-hydroxy-2-methyl-2-(E)-butenyl 4-diphosphate + H2O + Nicotinamide adenine dinucleotide  (cytosol)
   Genes: WP_080550519.1

8. 1-hydroxy-2-methyl-2-(E)-butenyl 4-diphosphate reductase (dmpp), EC 1.17.1.2
   H+ + 1-hydroxy-2-methyl-2-(E)-butenyl 4-diphosphate + Nicotinamide adenine dinucleotide - reduced -> Dimethylallyl diphosphate + H2O + Nicotinamide adenine dinucleotide  (cytosol)
   Genes: WP_009984149.1

9. Dimethylallyltranstransferase, EC 2.5.1.1
   Dimethylallyl diphosphate + Isopentenyl diphosphate -> Geranyl diphosphate + Diphosphate  (cytosol)
   Genes: WP_009983471.1

10. Geranyltranstransferase, EC 2.5.1.10
   Geranyl diphosphate + Isopentenyl diphosphate -> Farnesyl diphosphate + Diphosphate  (cytosol)
   Genes: WP_009983471.1

11. Octaprenyl pyrophosphate synthase, EC 2.5.1.90
   Farnesyl diphosphate + 5 Isopentenyl diphosphate -> All-trans-Octaprenyl diphosphate + 5 Diphosphate  (cytosol)

12. 1,4-dihydroxy-2-naphthoate octaprenyltransferase
   1,4-Dihydroxy-2-naphthoate + All-trans-Octaprenyl diphosphate -> 2-Demethylmenaquinone 8 + CO2 + H+ + Diphosphate  (cytosol)

13. S-adenosylmethione:2-demethylmenaquinone methyltransferase
   2-Demethylmenaquinone 8 + S-Adenosyl-L-methionine -> S-Adenosyl-L-homocysteine + H+ + Menaquinone 8  (cytosol)
   Genes: WP_009986304.1

14. L-aspartate oxidase
   L-Aspartate + Menaquinone 8 -> H+ + Iminoaspartate + Menaquinol 8  (cytosol)
   Genes: WP_009985008.1

15. Quinolinate synthase, EC 2.5.1.72
   Dihydroxyacetone phosphate + Iminoaspartate -> 2 H2O + Phosphate + Quinolinate  (cytosol)
   Genes: WP_009986594.1

16. Nicotinate-nucleotide diphosphorylase (carboxylating), EC 2.4.2.19
   2 H+ + 5-Phospho-alpha-D-ribose 1-diphosphate + Quinolinate -> CO2 + Nicotinate D-ribonucleotide + Diphosphate  (cytosol)
   Genes: WP_009985004.1

17. Undecaprenyl diphosphate synthase, EC 2.5.1, 2.5.1.31, 2.5.1.
   Farnesyl diphosphate + 8 Isopentenyl diphosphate -> 8 Diphosphate + Undecaprenyl diphosphate  (cytosol)
   Genes: WP_009986097.1

18. Isopentenyl-diphosphate D-isomerase, EC 5.3.3.2
   Isopentenyl diphosphate <-> Dimethylallyl diphosphate  (cytosol)
   Genes: WP_009983049.1

19. 1-hydroxy-2-methyl-2-(E)-butenyl 4-diphosphate reductase (ipdp), EC 1.17.1.2
   H+ + 1-hydroxy-2-methyl-2-(E)-butenyl 4-diphosphate + Nicotinamide adenine dinucleotide - reduced -> H2O + Isopentenyl diphosphate + Nicotinamide adenine dinucleotide  (cytosol)
   Genes: WP_009984149.1

20. Thiazole phosphate synthesis
   ATP + L-Cysteine + 1-deoxy-D-xylulose 5-phosphate + L-Tyrosine -> 4-Methyl-5-(2-phosphoethyl)-thiazole + L-Alanine + AMP + CO2 + H+ + H2O + Diphosphate + 4-Hydroxy-benzyl alcohol  (cytosol)
   Genes: WP_009982691.1 or WP_009986293.1 or (WP_009986243.1 and WP_029534756.1)

21. Thiamine-phosphate diphosphorylase, EC 2.5.1.3
   2-Methyl-4-amino-5-hydroxymethylpyrimidine diphosphate + 4-Methyl-5-(2-phosphoethyl)-thiazole + H+ -> Diphosphate + Thiamin monophosphate  (cytosol)
   Genes: WP_009985863.1 or WP_009986295.1 or WP_009986296.1

22. Thiamine-phosphate kinase, EC 2.7.4.16
   ATP + Thiamin monophosphate -> ADP + Thiamine diphosphate  (cytosol)

23. Alanine transaminase
   L-Alanine + Pyridoxal 5'-phosphate -> Pyridoxamine 5'-phosphate + Pyruvate  (cytosol)
   Genes: WP_009987144.1

24. Pyridoxamine 5'-phosphate oxidase, EC 1.4.3.5
   H2O + O2 + Pyridoxamine 5'-phosphate -> Hydrogen peroxide + Ammonium + Pyridoxal 5'-phosphate  (cytosol)

25. D-alanine transaminase
   D-Alanine + Pyridoxal 5'-phosphate -> Pyridoxamine 5'-phosphate + Pyruvate  (cytosol)
   Genes: WP_009987144.1

26. Pyridoxal 5-phosphate phosphatase, EC 3.1.3.74
   H2O + Pyridoxal 5'-phosphate -> Phosphate + Pyridoxal  (cytosol)
   Genes: WP_080550571.1

27. Pyridoxal kinase, EC 2.7.1.35
   ATP + Pyridoxal -> ADP + H+ + Pyridoxal 5'-phosphate  (cytosol)

28. S-adenosylmethione:2-demthylmenaquinole methyltransferase (menaquinone 8), EC 2.1.1.163
   2-Demethylmenaquinol 8 + S-Adenosyl-L-methionine -> S-Adenosyl-L-homocysteine + H+ + Menaquinol 8  (cytosol)
   Genes: WP_009986304.1 or WP_009987606.1

29. 4-amino-2-methyl-5-phosphomethylpyrimidine synthetase
   5-amino-1-(5-phospho-D-ribosyl)imidazole + H2O + Nicotinamide adenine dinucleotide -> 4-Amino-2-methyl-5-phosphomethylpyrimidine + 2 Formate + 3 H+ + Nicotinamide adenine dinucleotide - reduced  (cytosol)
   Genes: WP_009985867.1

30. Phosphomethylpyrimidine kinase, EC 2.7.4.7
   4-Amino-2-methyl-5-phosphomethylpyrimidine + ATP -> 2-Methyl-4-amino-5-hydroxymethylpyrimidine diphosphate + ADP  (cytosol)
   Genes: WP_009983519.1 or WP_009985863.1

31. 2-Methyl-4-amino-5-hydroxymethylpyrimidine diphosphatase
   2-Methyl-4-amino-5-hydroxymethylpyrimidine diphosphate + H2O -> 4-Amino-2-methyl-5-phosphomethylpyrimidine + H+ + Phosphate  (cytosol)
   Genes: WP_009987752.1

32. Aspartate 1-decarboxylase, EC 4.1.1.15
   L-Aspartate + H+ -> Beta-Alanine + CO2  (cytosol)
   Genes: WP_009982930.1

33. Pantothenate synthase, EC 6.3.2.1
   Beta-Alanine + ATP + (R)-Pantoate -> AMP + H+ + (R)-Pantothenate + Diphosphate  (cytosol)
   Genes: WP_009982931.1

34. Pantothenate kinase, EC 2.7.1.33
   ATP + (R)-Pantothenate -> D-4'-Phosphopantothenate + ADP + H+  (cytosol)
   Genes: WP_009982959.1

35. Phosphopantothenate-cysteine ligase, EC 6.3.2.5
   D-4'-Phosphopantothenate + CTP + L-Cysteine -> N-((R)-4-Phosphopantothenoyl)-L-cysteine + CMP + H+ + Diphosphate  (cytosol)
   Genes: WP_009982955.1

36. Phosphopantothenoylcysteine decarboxylase, EC 4.1.1.36
   N-((R)-4-Phosphopantothenoyl)-L-cysteine + H+ -> CO2 + Pantetheine 4'-phosphate  (cytosol)
   Genes: WP_009982955.1

37. Pantetheine-phosphate adenylyltransferase, EC 2.7.7.3
   ATP + H+ + Pantetheine 4'-phosphate -> Dephospho-CoA + Diphosphate  (cytosol)
   Genes: WP_009987501.1

38. Dephospho-CoA kinase, EC 2.7.1.24
   ATP + Dephospho-CoA -> ADP + Coenzyme A + H+  (cytosol)
   Genes: WP_009985557.1

39. L-aspartate oxidase
   L-Aspartate + Ubiquinone-8 -> H+ + Iminoaspartate + Ubiquinol-8  (cytosol)
   Genes: WP_009985008.1

40. L-aspartate oxidase, EC 1.5.99
   L-Aspartate + Fumarate -> H+ + Iminoaspartate + Succinate  (cytosol)
   Genes: WP_009985008.1

41. L-aspartate oxidase, EC 1.4.3.16
   L-Aspartate + O2 -> H+ + Hydrogen peroxide + Iminoaspartate  (cytosol)
   Genes: WP_009985008.1

42. Biotin synthase, EC 2.8.1.6
   Dethiobiotin + 2 Sulfur <-> Biotin + Hydrogen sulfide  (cytosol)
   Genes: WP_009986593.1

43. Biotin synthase, EC 2.8.1.6
   S-Adenosyl-L-methionine + Dethiobiotin + Sulfur -> Biotin + 5'-Deoxyadenosine + H+ + L-Methionine  (cytosol)
   Genes: WP_009986573.1

44. 5'-deoxyadenosine nuclosidase
   5'-Deoxyadenosine + H2O -> 5'-deoxyribose + Adenine  (cytosol)
   Genes: WP_009983127.1

45. 3,4-Dihydroxy-2-butanone-4-phosphate synthase, EC 4.1.99.12
   D-Ribulose 5-phosphate -> 3,4-dihydroxy-2-butanone 4-phosphate + Formate + H+  (cytosol)
   Genes: WP_009987463.1

46. Riboflavin synthase, EC 2.5.1.78
   4-(1-D-Ribitylamino)-5-aminouracil + 3,4-dihydroxy-2-butanone 4-phosphate -> 6,7-Dimethyl-8-(1-D-ribityl)lumazine + 2 H2O + Phosphate  (cytosol)
   Genes: WP_009987467.1 or (WP_009987459.1 and WP_009987467.1)

47. Riboflavin synthase, EC 2.5.1.9
   2 6,7-Dimethyl-8-(1-D-ribityl)lumazine -> 4-(1-D-Ribitylamino)-5-aminouracil + Riboflavin  (cytosol)
   Genes: WP_009987467.1 or (WP_009987459.1 and WP_009987467.1)

48. Riboflavin kinase, EC 2.7.1.26
   ATP + Riboflavin -> ADP + FMN + H+  (cytosol)
   Genes: WP_009983197.1 or WP_009984540.1

49. FMN adenylyltransferase, EC 2.7.7.2
   ATP + FMN + H+ -> Flavin adenine dinucleotide oxidized + Diphosphate  (cytosol)
   Genes: WP_009983197.1

50. 2,3-dihydroxybenzoylserine hydrolase
   2,3-dihydroxybenzoylserine + H2O -> 2,3-Dihydroxybenzoate + L-Serine  (cytosol)

51. 2,3-dihydroxybenzoate adenylate synthase, EC 2.7.7.58
   2,3-Dihydroxybenzoate + ATP + H+ -> (2,3-Dihydroxybenzoyl)adenylate + Diphosphate  (cytosol)

52. Enterochelin synthase
   3 (2,3-Dihydroxybenzoyl)adenylate + 3 L-seryl-AMP -> 6 AMP + Enterochelin + 6 H+  (cytosol)

53. (L-seryl)adenylate synthase
   ATP + H+ + L-Serine <-> Diphosphate + L-seryl-AMP  (cytosol)
   Genes: WP_009985358.1

54. Dihydrofolate synthase, EC 6.3.2.17
   ATP + Dihydropteroate + L-Glutamate -> ADP + 7,8-Dihydrofolate + H+ + Phosphate  (cytosol)
   Genes: WP_009982980.1 or WP_009984258.1

55. Dihydrofolate reductase, EC 1.5.1.3
   7,8-Dihydrofolate + H+ + Nicotinamide adenine dinucleotide phosphate - reduced <-> Nicotinamide adenine dinucleotide phosphate + 5,6,7,8-Tetrahydrofolate  (cytosol)
   Genes: WP_009983674.1

56. Fe(III) reduction
   Flavin adenine dinucleotide reduced + 2 Fe3+ -> Flavin adenine dinucleotide oxidized + 2 Fe2+ + 2 H+  (cytosol)

57. GDP diphosphokinase, EC 2.7.6.5
   ATP + GDP -> AMP + H+ + Guanosine 3',5'-bis(diphosphate)  (cytosol)
   Genes: WP_009986853.1

58. Guanosine-3',5'-bis(diphosphate) 3'-diphosphatase, EC 3.1.7.2
   H2O + Guanosine 3',5'-bis(diphosphate) -> GDP + Diphosphate  (cytosol)
   Genes: WP_009986853.1

59. Glutathione oxidoreductase, EC 1.8.1.7
   Oxidized glutathione + H+ + Nicotinamide adenine dinucleotide phosphate - reduced <-> 2 Reduced glutathione + Nicotinamide adenine dinucleotide phosphate  (cytosol)

60. GTP cyclohydrolase I, EC 3.5.4.16
   GTP + H2O -> 2-Amino-4-hydroxy-6-(erythro-1,2,3-trihydroxypropyl)dihydropteridine triphosphate + Formate + H+  (cytosol)
   Genes: WP_009985061.1 or WP_029534634.1

61. Dihydroneopterin triphosphate pyrophosphatase, EC 3.6.1.67
   2-Amino-4-hydroxy-6-(erythro-1,2,3-trihydroxypropyl)dihydropteridine triphosphate + H2O -> Dihydroneopterin monophosphate + H+ + Diphosphate  (cytosol)
   Genes: WP_009987616.1

62. Dihydroneopterin monophosphate dephosphorylase, EC 3.6.1.-
   Dihydroneopterin monophosphate + H2O -> Dihydroneopterin + Phosphate  (cytosol)
   Genes: WP_009984289.1 or WP_009987616.1

63. GTP cyclohydrolase II (25drapp), EC 3.5.4.25
   GTP + 3 H2O -> 2,5-Diamino-6-(ribosylamino)-4-(3H)-pyrimidinone 5'-phosphate + Formate + 2 H+ + Diphosphate  (cytosol)
   Genes: WP_009987463.1

64. Diaminohydroxyphosphoribosylaminopryrimidine deaminase (25drapp), EC 3.5.4.26
   2,5-Diamino-6-(ribosylamino)-4-(3H)-pyrimidinone 5'-phosphate + H+ + H2O -> 5-Amino-6-(5'-phosphoribosylamino)uracil + Ammonium  (cytosol)

65. 5-amino-6-(5-phosphoribosylamino)uracil reductase, EC 1.1.1.193
   5-Amino-6-(5'-phosphoribosylamino)uracil + H+ + Nicotinamide adenine dinucleotide phosphate - reduced -> 5-Amino-6-(5'-phosphoribitylamino)uracil + Nicotinamide adenine dinucleotide phosphate  (cytosol)
   Genes: WP_009987457.1

66. Pyrimidine phosphatase, EC 3.1.3.-
   5-Amino-6-(5'-phosphoribitylamino)uracil + H2O -> 4-(1-D-Ribitylamino)-5-aminouracil + Phosphate  (cytosol)

67. GTP diphosphokinase, EC 2.7.6.5
   ATP + GTP -> AMP + Guanosine 3'-diphosphate 5'-triphosphate + H+  (cytosol)
   Genes: WP_009983739.1 or WP_009985533.1 or WP_009987054.1

68. Guanosine 3'-diphosphate 5'-triphosphate 3'-diphosphatase, EC 3.1.7.2
   Guanosine 3'-diphosphate 5'-triphosphate + H2O -> GTP + Diphosphate  (cytosol)
   Genes: WP_009986853.1

69. Hydroxymethylpyrimidine kinase (ATP), EC 2.7.1.49
   4-Amino-5-hydroxymethyl-2-methylpyrimidine + ATP -> 4-Amino-2-methyl-5-phosphomethylpyrimidine + ADP + H+  (cytosol)
   Genes: WP_009983519.1 or WP_009985863.1

70. 3-methyl-2-oxobutanoate hydroxymethyltransferase, EC 2.1.2.11
   3-Methyl-2-oxobutanoate + H2O + 5,10-Methylenetetrahydrofolate -> 2-Dehydropantoate + 5,6,7,8-Tetrahydrofolate  (cytosol)
   Genes: WP_009982932.1

71. 2-dehydropantoate 2-reductase, EC 1.1.1.169
   2-Dehydropantoate + H+ + Nicotinamide adenine dinucleotide phosphate - reduced -> Nicotinamide adenine dinucleotide phosphate + (R)-Pantoate  (cytosol)
   Genes: WP_009985167.1 or WP_009987787.1

72. NAD diphosphatase, EC 3.6.1.9
   H2O + Nicotinamide adenine dinucleotide -> AMP + 2 H+ + NMN  (cytosol)
   Genes: WP_009984777.1 or WP_009985830.1

73. Nicotinamide-nucleotide adenylyltransferase, EC 2.7.7.18
   ATP + H+ + NMN -> Nicotinamide adenine dinucleotide + Diphosphate  (cytosol)
   Genes: WP_009984049.1

74. NAD kinase, EC 2.7.1.23
   ATP + Nicotinamide adenine dinucleotide -> ADP + H+ + Nicotinamide adenine dinucleotide phosphate  (cytosol)
   Genes: WP_009983475.1

75. NAD nucleosidase, EC 3.5.1.-
   H2O + Nicotinamide adenine dinucleotide -> ADPribose + H+ + Nicotinamide  (cytosol)

76. Nicotinamidase, EC 3.5.1.19
   H2O + Nicotinamide -> Nicotinate + Ammonium  (cytosol)
   Genes: WP_009982991.1

77. Nicotinic acid mononucleotide pyrophosphorylase, EC 6.3.4.21
   ATP + H2O + Nicotinate + 5-Phospho-alpha-D-ribose 1-diphosphate -> ADP + Nicotinate D-ribonucleotide + Phosphate + Diphosphate  (cytosol)
   Genes: WP_009987687.1

78. NAD synthase (nh3), EC 6.3.1.5
   ATP + Deamino-NAD+ + Ammonium -> AMP + H+ + Nicotinamide adenine dinucleotide + Diphosphate  (cytosol)
   Genes: WP_009982999.1 or WP_009986840.1

79. Naphthoate synthase, EC 4.1.3.36
   O-Succinylbenzoyl-CoA -> Coenzyme A + 1,4-Dihydroxy-2-naphthoate  (cytosol)

80. 4-Hydroxy-L-threonine kinase, EC 2.7.1
   4-Hydroxy-L-threonine + ATP -> ADP + H+ + O-Phospho-4-hydroxy-L-threonine  (cytosol)

81. 4-Hydroxy-L-threonine synthase, EC 4.2.3.1
   H2O + O-Phospho-4-hydroxy-L-threonine -> 4-Hydroxy-L-threonine + Phosphate  (cytosol)
   Genes: WP_009987199.1

82. Biotin synthase
   [2Fe-2S] iron-sulfur cluster + S-Adenosyl-L-methionine + Dethiobiotin -> [2Fe-1S] desulfurated iron-sulfur cluster + Biotin + 5'-Deoxyadenosine + H+ + L-Methionine  (cytosol)
   Genes: WP_009986573.1

83. ISC [2Fe-2S] regeneration
   [2Fe-1S] desulfurated iron-sulfur cluster + IscS with bound sulfur + IscU scaffold protein -> 4 H+ + IscS sulfur acceptor protein + IscU with bound [2Fe-2S] cluster  (cytosol)
   Genes: WP_009983703.1 and WP_009983705.1

84. ISC Cysteine desulfuration
   L-Cysteine + IscS sulfur acceptor protein -> L-Alanine + IscS with bound sulfur  (cytosol)
   Genes: WP_009983703.1

85. ISC [2Fe-2S] Transfer
   4 H+ + IscU with bound [2Fe-2S] cluster -> [2Fe-2S] iron-sulfur cluster + IscU scaffold protein  (cytosol)
   Genes: WP_009983703.1 and WP_009983705.1

Genes: WP_009987752.1, WP_009987199.1, WP_009983127.1, WP_009985523.1, WP_009987144.1, WP_009986304.1, WP_009987606.1, WP_009985867.1, WP_009987457.1, WP_009982930.1, WP_009985008.1, WP_009986593.1, WP_009986573.1, WP_009987767.1, WP_009987463.1, WP_009983674.1, WP_009982980.1, WP_009984258.1, WP_009983471.1, WP_009984149.1, WP_009984289.1, WP_009987616.1, WP_009985557.1, WP_009985167.1, WP_009987787.1, WP_009986094.1, WP_009983472.1, WP_080550551.1, WP_009983197.1, WP_009986853.1, WP_009985061.1, WP_029534634.1, WP_009983739.1, WP_009985533.1, WP_009987054.1, WP_009983519.1, WP_009985863.1, WP_009983703.1, WP_009983705.1, WP_009983049.1, WP_080550519.1, WP_009987509.1, WP_009984505.1, WP_009987506.1, WP_009982932.1, WP_009984777.1, WP_009985830.1, WP_009983475.1, WP_009982999.1, WP_009986840.1, WP_009987687.1, WP_009984049.1, WP_009982991.1, WP_009985004.1, WP_009982931.1, WP_009982959.1, WP_009982955.1, WP_009987501.1, WP_080550571.1, WP_009986594.1, WP_009984540.1, WP_009987467.1, WP_009987459.1, WP_009985358.1, WP_009982691.1, WP_009986293.1, WP_009986243.1, WP_029534756.1, WP_009986295.1, WP_009986296.1, WP_009986097.1

Subsystem: Cofactor and Prosthetic Group Biosynthesis